Amino sugar and nucleotide sugar metabolism in Lentilactobacillus kefiri DSM 20587 = JCM 5818
Subsystem of Lactobacillus kefiri DSM 20587 = JCM 5818 (Tjmoutinho/Lactobacillus), a genome-scale metabolic model of Lentilactobacillus kefiri DSM 20587 = JCM 5818. It holds 13 reactions and 17 genes.
The model file names no subsystems; reactions are grouped by the subsystem or pathway that their identifiers have in BiGG, VMH, KEGG or MetaCyc, so a group may be only a fragment of its pathway.

1. CDP-3,6-dideoxy-D-glucose 2-epimerase (rxn02975_c), EC 5.1.3.10
   CDPparatose ⇌ CDPtyvelose  (cytosol)
   Genes: 1423764_._4_._peg_._2437 or 1423764_._4_._peg_._2438

2. N-Acetyl-D-glucosamine 1-phosphate 1,6-phosphomutase (rxn01505_c), EC 5.4.2.3
   N-Acetyl-D-glucosamine 6-phosphate ⇌ N-Acetyl-D-glucosamine1-phosphate  (cytosol)
   Genes: 1423764_._4_._peg_._1042

3. UTP:N-acetyl-alpha-D-glucosamine-1-phosphate uridylyltransferase (rxn00293_c), EC 2.7.7.23
   UTP + N-Acetyl-D-glucosamine1-phosphate ⇌ PPi + UDP-N-acetylglucosamine  (cytosol)
   Genes: (1423764_._4_._peg_._1291 or 1423764_._4_._peg_._1292 or 1423764_._4_._peg_._1293) and (1423764_._4_._peg_._1291 or 1423764_._4_._peg_._1292 or 1423764_._4_._peg_._1293)

4. UDP-N-acetyl-D-glucosamine 2-epimerase (rxn00292_c), EC 3.2.1.183, 5.1.3.14
   H2O + UDP-N-acetylglucosamine → UDP + N-Acetyl-D-mannosamine  (cytosol)
   Genes: 1423764_._4_._peg_._2437 or 1423764_._4_._peg_._2438

5. UDP-N-acetyl-D-glucosamine 4-epimerase (rxn00295_c), EC 5.1.3.2, 5.1.3.7
   UDP-N-acetylglucosamine ⇌ UDP-N-acetyl-D-galactosamine  (cytosol)
   Genes: 1423764_._4_._peg_._1625 or 1423764_._4_._peg_._1626

6. UDP-N-acetyl-D-glucosamine 2-epimerase (rxn00297_c), EC 5.1.3.14
   UDP-N-acetylglucosamine ⇌ UDP-N-acetyl-D-mannosamine  (cytosol)
   Genes: 1423764_._4_._peg_._2437 or 1423764_._4_._peg_._2438

7. Phosphoenolpyruvate:UDP-N-acetyl-D-glucosamine 1-carboxyvinyl-transferase (rxn00461_c), EC 2.5.1.7
   UDP-N-acetylglucosamine + Phosphoenolpyruvate ⇌ Phosphate + UDP-N-acetylglucosamine enolpyruvate  (cytosol)
   Genes: 1423764_._4_._peg_._1308 or 1423764_._4_._peg_._2083 or 1423764_._4_._peg_._2084

8. UDP-N-acetylmuramate:NADP+ oxidoreductase (rxn02285_c), EC 1.1.1.158, 1.3.1.98
   NADP + UDP-MurNAc ⇌ NADPH + H+ + UDP-N-acetylglucosamine enolpyruvate  (cytosol)
   Genes: 1423764_._4_._peg_._2673 or 1423764_._4_._peg_._2675

9. N-Acetyl-D-glucosamine-6-phosphate amidohydrolase (rxn01484_c), EC 3.5.1.25
   H2O + N-Acetyl-D-glucosamine 6-phosphate ⇌ Acetate + D-Glucosamine phosphate  (cytosol)
   Genes: 1423764_._4_._peg_._1550

10. D-Glucosamine 1-phosphate 1,6-phosphomutase (rxn01485_c), EC 5.4.2.10
   D-Glucosamine1-phosphate ⇌ D-Glucosamine phosphate  (cytosol)
   Genes: 1423764_._4_._peg_._2662

11. UDP-glucose 4,6-hydro-lyase (UDP-4-dehydro-6-deoxy-D-glucose-forming) (rxn00215_c), EC 4.2.1.76
   UDP-glucose ⇌ H2O + UDP-4-oxo-6-deoxy-D-glucose  (cytosol)
   Genes: 1423764_._4_._peg_._3113

12. Acetyl-CoA:D-glucosamine-1-phosphate N-acetyltransferase (rxn03638_c), EC 2.3.1.157
   Acetyl-CoA + D-Glucosamine1-phosphate → CoA + H+ + N-Acetyl-D-glucosamine1-phosphate  (cytosol)
   Genes: (1423764_._4_._peg_._1291 or 1423764_._4_._peg_._1292 or 1423764_._4_._peg_._1293) and (1423764_._4_._peg_._1291 or 1423764_._4_._peg_._1292 or 1423764_._4_._peg_._1293)

13. ATP:D-galacturonate 1-phosphotransferase (rxn01455_c), EC 2.7.1.44
   ATP + D-Galacturonate ⇌ ADP + H+ + D-Galacturonate 1-phosphate  (cytosol)
   Genes: 1423764_._4_._peg_._3678